Nucleotide Metabolism in Komagataella pastoris
Subsystem of Pichia pastoris genome-scale metabolic model (EricAntonGarcia/AlgorithmsRPP), a genome-scale metabolic model of Komagataella pastoris. It holds 158 reactions and 67 genes.

- ATP + DIDP; 2'-deoxyinosine-5'-diphosphate(3-) ⇌ ADP + DITP(4-) in the cytosol. nucleoside-diphosphate kinase (ATP:dIDP) (EC 2.7.4.6), encoded by PAS_chr2-2_0059.
- H2O + CMP → alpha-d-ribose 5-phosphate + cytosine in the cytosol. CMP nucleosidase (EC 3.2.2.10), no gene assigned.
- H2O + h+ + cytosine → ammonium + uracil in the cytosol. Cytosine deaminase (EC 3.5.4.1), encoded by PAS_chr2-1_0047.
- phosphate + uridine ⇌ uracil + alpha-d-ribose 1-phosphate in the cytosol. pyrimidine-nucleoside phosphorylase (uracil) (EC 2.4.2.2), no gene assigned.
- phosphate + xanthosine ⇌ alpha-d-ribose 1-phosphate + xanthine in the cytosol. purine-nucleoside phosphorylase (Xanthosine) (EC 2.4.2.1), encoded by PAS_chr1-1_0132.
- phosphate + adenosine ⇌ adenine + alpha-d-ribose 1-phosphate in the cytosol. purine-nucleoside phosphorylase (Adenosine) (EC 2.4.2.1), encoded by PAS_chr1-1_0132.
- adenine + 5-phospho-alpha-d-ribose 1-diphosphate → diphosphate + AMP in the cytosol. adenine phosphoribosyltransferase (EC 2.4.2.7), encoded by PAS_chr3_1138.
- phosphate + deoxyadenosine ⇌ adenine + 2-deoxy-d-ribose 1-phosphate in the cytosol. purine-nucleoside phosphorylase (Deoxyadenosine) (EC 2.4.2.1), encoded by PAS_chr1-1_0132.
- phosphate + thymidine ⇌ 2-deoxy-d-ribose 1-phosphate + thymine in the cytosol. thymidine phosphorylase (EC 2.4.2.4), encoded by PAS_chr1-1_0132.
- phosphate + deoxyuridine ⇌ uracil + 2-deoxy-d-ribose 1-phosphate in the cytosol. deoxyuridine phosphorylase (EC 2.4.2.1), encoded by PAS_chr1-1_0132.
- phosphate + deoxyguanosine ⇌ guanine + 2-deoxy-d-ribose 1-phosphate in the cytosol. purine-nucleoside phosphorylase (Deoxyguanosine) (EC 2.4.2.1), encoded by PAS_chr1-1_0132.
- phosphate + deoxyinosine ⇌ hypoxanthine + 2-deoxy-d-ribose 1-phosphate in the cytosol. purine-nucleoside phosphorylase (Deoxyinosine) (EC 2.4.2.1), encoded by PAS_chr1-1_0132.
- H2O + nad+ + hypoxanthine → h+ + NADH + xanthine in the cytosol. hypoxanthine dehydrogenase (EC 1.17.1.4), encoded by PAS_chr2-2_0112.
- 5-phospho-alpha-d-ribose 1-diphosphate + xanthine → diphosphate + xanthosine 5'-phosphate in the cytosol. xanthine phosphoribosyltransferase (EC 2.4.2.22), encoded by PAS_chr2-1_0681.
- H2O + xanthosine 5'-phosphate → phosphate + xanthosine in the cytosol. 5'-nucleotidase (XMP) (EC 3.1.3.5), no gene assigned.
- H2O + l-glutamine + ATP + xanthosine 5'-phosphate → diphosphate + 2 h+ + l-glutamate + AMP + GMP in the cytosol. GMP synthase (EC 6.3.5.2), encoded by PAS_chr1-3_0191.
- GMP + DATP ⇌ GDP + DADP in the cytosol. guanylate kinase (GMP:dATP) (EC 2.7.4.8), encoded by PAS_chr2-2_0219.
- ATP + DAMP ⇌ ADP + DADP in the cytosol. deoxyadenylate kinase (EC 2.7.4.3), encoded by PAS_chr3_0257.
- ATP + DADP ⇌ ADP + DATP in the cytosol. nucleoside-diphosphate kinase (ATP:dADP) (EC 2.7.4.6), encoded by PAS_chr2-2_0059.
- H2O + GMP → phosphate + guanosine in the cytosol. 5'-nucleotidase (GMP) (EC 3.1.3.5), no gene assigned.
- ATP + guanosine → h+ + ADP + GMP in the cytosol. guanosine kinase (EC 2.7.1.73), no gene assigned.
- ATP + GMP ⇌ ADP + GDP in the cytosol. guanylate kinase (GMP:ATP) (EC 2.7.4.8), encoded by PAS_chr2-2_0219.
- phosphate + guanosine ⇌ alpha-d-ribose 1-phosphate + guanine in the cytosol. purine-nucleoside phosphorylase (Guanosine) (EC 2.4.2.1), encoded by PAS_chr1-1_0132.
- H2O + h+ + guanine → ammonium + xanthine in the cytosol. guanine deaminase (EC 3.5.4.3), encoded by PAS_chr1-4_0524.
- H2O + nad+ + xanthine → h+ + NADH + Urate in the cytosol. xanthine dehydrogenase (EC 1.17.1.4), encoded by PAS_chr2-2_0112.
- H2O + oxygen + Urate → Hydrogen peroxide + 5-hydroxyisourate in the cytosol. Urate:oxygen oxidoreductase (EC 1.7.3.3), encoded by PAS_chr2-2_0279.
- H2O + 5-hydroxyisourate → 5-hydroxy-2-oxo-4-ureido-2,5-dihydro-1h-imidazole-5-carboxylate in the cytosol. 5-hydroxyisourate amidohydrolase (EC 3.5.2.17), encoded by PAS_chr1-4_0329.
- h+ + 5-hydroxy-2-oxo-4-ureido-2,5-dihydro-1h-imidazole-5-carboxylate ⇌ CO2 + (r)(-)-allantoin in the cytosol. Spontaneous, no gene assigned.
- allantoin ⇌ (r)(-)-allantoin in the cytosol. S)(+)-Allantoin racemase (EC 5.1.99.3), no gene assigned.
- 5-phospho-alpha-d-ribose 1-diphosphate + guanine → diphosphate + GMP in the cytosol. guanine phosphoribosyltransferase (EC 2.4.2.7), encoded by PAS_chr3_0887.
- phosphate + inosine ⇌ alpha-d-ribose 1-phosphate + hypoxanthine in the cytosol. purine-nucleoside phosphorylase (Inosine) (EC 2.4.2.1), encoded by PAS_chr1-1_0132.
- H2O + oxygen + hypoxanthine → Hydrogen peroxide + xanthine in the cytosol. Hypoxanthine:oxygen oxidoreductase (EC 1.17.3.2), encoded by PAS_chr2-2_0112.
- 5-phospho-alpha-d-ribose 1-diphosphate + hypoxanthine → diphosphate + IMP in the cytosol. hypoxanthine phosphoribosyltransferase (Hypoxanthine) (EC 2.4.2.8), encoded by PAS_chr2-1_0681 or PAS_chr3_0887.
- H2O + IMP → phosphate + inosine in the cytosol. 5'-nucleotidase (IMP) (EC 3.1.3.5), no gene assigned.
- ATP + inosine → h+ + ADP + IMP in the cytosol. insosine kinase (EC 2.7.1.73), no gene assigned.
- IMP + GTP + l-aspartate → 2 h+ + phosphate + GDP + n6-(1,2-dicarboxyethyl)-amp in the cytosol. adenylosuccinate synthase (EC 6.3.4.4), encoded by PAS_chr4_0613.
- n6-(1,2-dicarboxyethyl)-amp ⇌ AMP + fumarate in the cytosol. adenylsuccinate lyase (EC 4.3.2.2), encoded by PAS_chr2-2_0329.
- fumarate + (s)-dihydroorotate → succinate + orotate in the cytosol. Fumarate dependent DHORD (EC 1.3.98.1), encoded by PAS_chr2-2_0021.
- diphosphate + orotidine 5'-phosphate ⇌ 5-phospho-alpha-d-ribose 1-diphosphate + orotate in the cytosol. orotate phosphoribosyltransferase (EC 2.4.2.10), encoded by PAS_chr3_1197.
- H2O + l-glutamine + 5-phospho-alpha-d-ribose 1-diphosphate → diphosphate + l-glutamate + 5-phospho-beta-d-ribosylamine in the cytosol. glutamine phosphoribosyldiphosphate amidotransferase (EC 2.4.2.14), encoded by PAS_chr1-1_0430.
- ATP + glycine + 5-phospho-beta-d-ribosylamine ⇌ h+ + phosphate + ADP + n1-(5-phospho-d-ribosyl)glycinamide in the cytosol. phosphoribosylglycinamide synthase (EC 6.3.4.13), encoded by PAS_chr3_0770.
- 10-formyltetrahydrofolate + n1-(5-phospho-d-ribosyl)glycinamide → h+ + tetrahydrofolate + n2-formyl-n1-(5-phospho-d-ribosyl)glycinamide in the cytosol. phosphoribosylglycinamide formyltransferase, irreversible (EC 2.1.2.2), encoded by PAS_chr2-1_0121.
- H2O + l-glutamine + ATP + n2-formyl-n1-(5-phospho-d-ribosyl)glycinamide → h+ + phosphate + l-glutamate + ADP + 2-(formamido)-n1-(5-phospho-d-ribosyl)acetamidine in the cytosol. phosphoribosylformylglycinamidine synthase (EC 6.3.5.3), encoded by PAS_chr1-4_0551.
- ATP + 2-(formamido)-n1-(5-phospho-d-ribosyl)acetamidine → phosphate + ADP + 5-amino-1-(5-phospho-d-ribosyl)imidazole in the cytosol. phosphoribosylaminoimidazole synthase (EC 6.3.3.1), encoded by PAS_chr2-1_0121 or PAS_chr3_0770.
- CO2 + 5-amino-1-(5-phospho-d-ribosyl)imidazole ⇌ h+ + 5-amino-1-(5-phospho-d-ribosyl)imidazole-4-carboxylate in the cytosol. phosphoribosylaminoimidazole carboxylase (EC 4.1.1.21), encoded by PAS_chr3_0085.
- ATP + l-aspartate + 5-amino-1-(5-phospho-d-ribosyl)imidazole-4-carboxylate ⇌ 2 h+ + phosphate + ADP + (s)-2-[5-amino-1-(5-phospho-d-ribosyl)imidazole-4-carboxamido]succinate in the cytosol. phosphoribosylaminoimidazolesuccinocarboxamide synthase (EC 6.3.2.6), encoded by PAS_chr1-4_0450.
- (s)-2-[5-amino-1-(5-phospho-d-ribosyl)imidazole-4-carboxamido]succinate ⇌ fumarate + 5-amino-1-(5-phospho-d-ribosyl)imidazole-4-carboxamide in the cytosol. adenylosuccinate lyase (EC 4.3.2.2), encoded by PAS_chr2-2_0329.
- 10-formyltetrahydrofolate + 5-amino-1-(5-phospho-d-ribosyl)imidazole-4-carboxamide ⇌ tetrahydrofolate + 5-formamido-1-(5-phospho-d-ribosyl)imidazole-4-carboxamide in the cytosol. phosphoribosylaminoimidazolecarboxamide formyltransferase (EC 2.1.2.3), encoded by PAS_chr2-1_0660.
- H2O + IMP ⇌ 5-formamido-1-(5-phospho-d-ribosyl)imidazole-4-carboxamide in the cytosol. IMP cyclohydrolase (EC 2.1.2.3), encoded by PAS_chr2-1_0660.
- 5-phospho-alpha-d-ribose 1-diphosphate + uracil → diphosphate + UMP in the cytosol. uracil phosphoribosyltransferase (EC 2.4.2.9), encoded by PAS_chr1-1_0262.
- H2O + UMP → phosphate + uridine in the cytosol. 5'-nucleotidase (UMP) (EC 3.1.3.5), encoded by PAS_chr1-3_0130.
- ATP + uridine → h+ + ADP + UMP in the cytosol. uridine kinase (ATP:Uridine) (EC 2.7.1.48), encoded by PAS_chr2-1_0770.
- ATP + UMP ⇌ ADP + UDP in the cytosol. UMP kinase (EC 2.7.4.4, 2.7.4.14, 2.7.4.22), encoded by PAS_chr2-1_0543.
- GTP + uridine → h+ + UMP + GDP in the cytosol. uridine kinase (GTP:Uridine) (EC 2.7.1.48), encoded by PAS_chr2-1_0770.
- H2O + nad+ + IMP → h+ + NADH + xanthosine 5'-phosphate in the cytosol. IMP dehydrogenase (EC 1.1.1.205), no gene assigned.
- alpha-d-ribose 5-phosphate + uracil ⇌ H2O + pseudouridine 5'-phosphate in the cytosol. yUMP synthetase (EC 4.2.1.70), encoded by PAS_chr1-4_0212 or PAS_chr1-3_0271 or PAS_chr2-1_0067.
- H2O + DCMP → phosphate + deoxycytidine in the cytosol. 5'-nucleotidase (dCMP) (EC 3.1.3.5), no gene assigned.
- H2O + h+ + deoxycytidine → ammonium + deoxyuridine in the cytosol. deoxycytidine deaminase (EC 3.5.4.14), encoded by PAS_chr3_0726.
- ATP + deoxyuridine → h+ + ADP + DUMP in the cytosol. deoxyuridine kinase (ATP:Deoxyuridine) (EC 2.7.1.145, 2.7.1.21), no gene assigned.
- H2O + DUMP → phosphate + deoxyuridine in the cytosol. 5'-nucleotidase (dUMP) (EC 3.1.3.5), no gene assigned.
- H2O + h+ + DCMP ⇌ ammonium + DUMP in the cytosol. dCMP deaminase (EC 3.5.4.12), encoded by PAS_chr1-1_0163.
- 5,10-methylenetetrahydrofolate + DUMP → 7,8-dihydrofolate + DTMP in the cytosol. thymidylate synthase (EC 2.1.1.45), encoded by PAS_chr3_0996.
- H2O + DTMP → phosphate + thymidine in the cytosol. 5'-nucleotidase (dTMP) (EC 3.1.3.5), no gene assigned.
- ATP + thymidine → h+ + ADP + DTMP in the cytosol. thymidine kinase (ATP:thymidine) (EC 2.7.1.21), no gene assigned.
- ATP + DTMP ⇌ ADP + DTDP in the cytosol. dTMP kinase (EC 2.7.4.9, 2.7.4.12), encoded by PAS_chr3_0262.
- H2O + DTDP → h+ + phosphate + DTMP in the cytosol. nucleoside-diphosphatase (dTDP) (EC 3.6.1.5), encoded by PAS_chr1-1_0063.
- ATP + DTDP ⇌ ADP + DTTP in the cytosol. nucleoside-diphosphate kinase (ATP:dTDP) (EC 2.7.4.6), encoded by PAS_chr2-2_0059.
- H2O + DTTP → h+ + phosphate + DTDP in the cytosol. nucleoside-triphosphatase (dTTP) (EC 3.6.1.5), encoded by PAS_chr1-1_0063.
- ATP + DUMP ⇌ ADP + DUDP in the cytosol. uridylate kinase (dUMP) (EC 2.7.4.4, 2.7.4.9), encoded by PAS_chr3_0262 or PAS_chr2-1_0543.
- ATP + DUDP ⇌ ADP + DUTP in the cytosol. nucleoside-diphosphate kinase (ATP:dUDP) (EC 2.7.4.6), encoded by PAS_chr2-2_0059.
- H2O + DUTP → diphosphate + h+ + DUMP in the cytosol. dUTP diphosphatase (EC 3.6.1.19, 3.6.1.23), encoded by PAS_chr3_1255 or PAS_chr2-1_0478.
- H2O + AMP → phosphate + adenosine in the cytosol. 5'-nucleotidase (AMP) (EC 3.1.3.5), no gene assigned.
- ATP + adenosine → h+ + ADP + AMP in the cytosol. adenosine kinase (EC 2.7.1.20), encoded by PAS_chr2-2_0162.
- H2O + 2',3'-cyclic amp → h+ + amp 2'-phosphate in the cytosol. Cyclic phosphodiesterase, no gene assigned.
- H2O + 3',5'-cyclic damp → h+ + DAMP in the cytosol. 3',5'-cyclic-nucleotide phosphodiesterase (EC 3.1.4.17), encoded by PAS_FragB_0008.
- H2O + DAMP → phosphate + deoxyadenosine in the cytosol. 5'-nucleotidase (dAMP) (EC 3.1.3.5), no gene assigned.
- H2O + h+ + deoxyadenosine → ammonium + deoxyinosine in the cytosol. Deoxyadenosine deaminase (EC 3.5.4.4), no gene assigned.
- H2O + 1,3-beta-d-glucan → d-glucose in the extracellular space. Exo-1,3-beta-glucan glucohydrase (EC 3.2.1.58), encoded by PAS_chr2-1_0454 or PAS_chr4_0692.
- ATP + AMP ⇌ 2 ADP in the cytosol. adenylate kinase (EC 2.7.4.3), encoded by PAS_chr3_0257.
- AMP + GTP ⇌ ADP + GDP in the cytosol. adentylate kinase (GTP) (EC 2.7.4.10, 2.7.4.4), encoded by PAS_chr3_0257.
- AMP + GTP ⇌ ADP + GDP in the mitochondria. adentylate kinase (GTP) (EC 2.7.4.10, 2.7.4.4), encoded by PAS_chr2-1_0111.
- AMP + ITP ⇌ ADP + IDP in the mitochondria. adentylate kinase (ITP), mitochondrial (EC 2.7.4.3), encoded by PAS_chr2-1_0111.
- H2O + AMP → adenine + alpha-d-ribose 5-phosphate in the cytosol. AMP nucleosidase (EC 3.2.2.4), encoded by PAS_c121_0009.
- h+ + ADP + GTP → phosphate + p1-(5'-adenosyl),p4-(5'-guanosyl) tetraphosphate in the cytosol. ATP adenylyltransferase (EC 2.7.7.53), encoded by PAS_chr1-1_0323.
- h+ + GDP + GTP → phosphate + p1,p4-bis(5'-guanosyl) tetraphosphate in the cytosol. ATP adenylyltransferase (EC 2.7.7.53), encoded by PAS_chr1-1_0323.
- 2 H2O + ATP → 2 h+ + 2 phosphate + AMP in the cytosol. ATP diphosphohydrolase (EC 3.6.1.5), encoded by PAS_chr1-1_0063.
- H2O + ADP → h+ + phosphate + AMP in the cytosol. nucleoside-diphosphatase (ADP) (EC 3.6.4.9), encoded by PAS_chr1-1_0063.
- H2O + GDP → phosphate + h+ + GMP in the Golgi Apparatus. nucleoside-diphosphatase (GDP), Golgi (EC 3.6.1.6), encoded by PAS_chr4_0021.
- H2O + 3',5'-cyclic imp → h+ + IMP in the cytosol. 3',5'-cyclic-nucleotide phosphodiesterase (EC 3.1.4.17), encoded by PAS_FragB_0008.
- H2O + 3',5'-cyclic cmp → h+ + CMP in the cytosol. 3',5'-cyclic-nucleotide phosphodiesterase (EC 3.1.4.17), encoded by PAS_FragB_0008.
- ADP + reduced thioredoxin → H2O + DADP + oxidized thioredoxin in the nucleus. ribonucleoside-diphosphate reductase, nuclear (EC 1.17.4.1), encoded by PAS_chr4_0284 or (PAS_chr4_0197 and PAS_chr1-1_0282).
- reduced thioredoxin + GDP → H2O + oxidized thioredoxin + DGDP in the nucleus. ribonucleoside-diphosphate reductase (GDP), nuclear (EC 1.17.4.1), encoded by PAS_chr4_0284 or (PAS_chr4_0197 and PAS_chr1-1_0282).
- reduced thioredoxin + CDP → H2O + oxidized thioredoxin + DCDP in the nucleus. ribonucleoside-diphosphate reductase (CDP), nuclear (EC 1.17.4.1), encoded by PAS_chr4_0284 or (PAS_chr4_0197 and PAS_chr1-1_0282).
- UDP + reduced thioredoxin → H2O + oxidized thioredoxin + DUDP in the nucleus. ribonucleoside-diphosphate reductase (UDP), nuclear (EC 1.17.4.1), encoded by PAS_chr4_0284 or (PAS_chr4_0197 and PAS_chr1-1_0282).
- ATP + DUMP ⇌ ADP + DUDP in the nucleus. uridylate kinase (dUMP), nuclear (EC 2.7.4.13, 2.7.4.4, 2.7.4.9), encoded by PAS_chr2-1_0543.
- h+ + NADPH + oxidized thioredoxin → NADP+ + reduced thioredoxin in the mitochondria. thioredoxin reductase (NADPH) (EC 1.8.1.9), encoded by PAS_chr2-2_0480 or PAS_chr4_0284.
- ATP + UMP ⇌ ADP + UDP in the nucleus. UMP kinase, nuclear (EC 2.7.4.14, 2.7.4.22, 2.7.4.4), encoded by PAS_chr2-1_0543.
- H2O + UDP → h+ + phosphate + UMP in the cytosol. nucleoside-diphosphatase (UDP) (EC 3.1.3.2, 3.6.1.5, 3.6.1.6), encoded by PAS_chr1-1_0063.
- ubiquinone-6 [mitochondria] + (s)-dihydroorotate [cytosol] → ubiquinol-6 [mitochondria] + orotate [cytosol]. dihydoorotic acid (ubiquinone-6), irreversible (EC 1.3.3.1), encoded by PAS_chr2-2_0021.
- oxygen + (s)-dihydroorotate → Hydrogen peroxide + orotate in the cytosol. dihydoorotic acid dehydrogenase (irreversible) (EC 1.3.99.11), encoded by PAS_chr2-2_0021.
- H2O + adp-ribose → 2 h+ + AMP + alpha-d-ribose 5-phosphate in the cytosol. ADPribose diphosphatase (EC 3.6.1.13), encoded by PAS_chr2-1_0760.
- H2O + 3'-phosphoadenylyl sulfate → phosphate + adenosine 5'-phosphosulfate in the cytosol. 3',5'-bisphosphate nucleotidase (paps) (EC 3.1.3.7), encoded by PAS_chr2-1_0547.
- GTP → diphosphate + 3',5'-cyclic gmp in the cytosol. guanylate cyclase (EC 4.6.1.1), encoded by PAS_chr4_0356.
- H2O + 3',5'-cyclic gmp → h+ + GMP in the cytosol. 3',5'-cyclic-nucleotide phosphodiesterase (EC 3.1.4.17), encoded by PAS_FragB_0008.
- H2O + GTP → phosphate + GDP + h+ in the vacuole. nucleoside-triphosphatase (GTP) (EC 3.6.1.5), encoded by PAS_chr1-4_0644 or PAS_chr4_0219.
- H2O + udp-glucose → 2 h+ + UMP + alpha-d-glucose 1-phosphate in the cytosol. UDPglucose pyrophosphohydrolase (EC 3.6.1.8), no gene assigned.
- H2O + 3'-phosphoadenylyl sulfate → 2 h+ + adenosine 3',5'-bisphosphate + sulfate in the cytosol. 3'-phosphoadenylyl-sulfate sulfohydrolase; (EC 3.6.1.9), no gene assigned.
- oxygen + (s)-dihydroorotate ⇌ Hydrogen peroxide + orotate in the mitochondria. dihydoorotic acid dehydrogenase (EC 1.3.3.1), encoded by PAS_chr2-2_0021.
- H2O + GTP → h+ + phosphate + GDP in the cytosol. nucleoside-triphosphatase (GTP) (EC 3.6.5.3), encoded by PAS_chr1-4_0015.
- H2O + 1,3-beta-d-glucan → d-glucose in the cytosol. Endo-1,3-beta-glucan glucohydrase (EC 3.2.1.58), encoded by PAS_chr1-4_0082 or PAS_chr2-1_0454 or PAS_chr4_0692 or PAS_chr1-4_0426.
- ATP + AMP ⇌ 2 ADP in the mitochondria. adenylate kinase, mitochondrial (EC 2.7.4.3), encoded by PAS_chr2-1_0111.
- ATP → diphosphate + CAMP in the cytosol. adenylate cyclase (EC 4.6.1.1), encoded by PAS_chr1-4_0566 or PAS_chr4_0356.
- H2O + CAMP → h+ + AMP in the cytosol. 3',5'-cyclic-nucleotide phosphodiesterase (EC 3.1.4.17, 3.1.4.53), encoded by PAS_FragB_0008 or PAS_chr1-4_0566.
- H2O + h+ + AMP → ammonium + IMP in the cytosol. Adenosine monophosphate deaminase (EC 3.5.4.6), encoded by PAS_c121_0009.
- l-aspartate + carbamoyl phosphate → h+ + phosphate + n-carbamoyl-l-aspartate in the cytosol. aspartate carbamoyltransferase (EC 2.1.3.2), encoded by PAS_chr2-2_0142.
- H2O + (s)-dihydroorotate ⇌ h+ + n-carbamoyl-l-aspartate in the cytosol. dihydroorotase (EC 3.5.2.3), encoded by PAS_chr2-2_0142 or PAS_chr2-1_0593.
- h+ + ATP + ADP → phosphate + p1,p4-bis(5'-adenosyl) tetraphosphate in the cytosol. ATP adenylyltransferase (EC 2.7.7.53), encoded by PAS_chr1-1_0323.
- H2O + p1,p4-bis(5'-adenosyl) tetraphosphate ⇌ 2 h+ + 2 ADP in the cytosol. Ap4A hydrolase, reversible (EC 3.6.1.41), encoded by PAS_chr2-1_0146.
- ATP + CMP ⇌ ADP + CDP in the cytosol. cytidylate kinase (CMP) (EC 2.7.4.14), encoded by PAS_chr2-1_0543.
- H2O + CDP → h+ + phosphate + CMP in the cytosol. nucleoside-diphosphatase (CDP) (EC 3.6.4.9), encoded by PAS_chr1-1_0063.
- ATP + CDP ⇌ ADP + CTP in the cytosol. nucleoside-diphosphate kinase (ATP:CDP) (EC 2.7.4.6), encoded by PAS_chr2-2_0059.
- H2O + CTP → h+ + phosphate + CDP in the cytosol. nucleoside-triphosphatase (CTP) (EC 3.6.4.9), encoded by PAS_chr1-1_0063.
- CDP + reduced thioredoxin → H2O + DCDP + oxidized thioredoxin in the cytosol. ribonucleoside-diphosphate reductase (CDP) (EC 1.17.4.1), encoded by PAS_chr4_0284 or (PAS_chr1-1_0282 and PAS_chr4_0197).
- ATP + DCMP ⇌ ADP + DCDP in the cytosol. cytidylate kinase (dCMP) (EC 2.7.4.14), encoded by PAS_chr2-1_0543.
- ATP + DCDP ⇌ ADP + DCTP in the cytosol. nucleoside-diphosphate kinase (ATP:dCDP) (EC 2.7.4.6), encoded by PAS_chr2-2_0059.
- H2O + h+ + DCTP → ammonium + DUTP in the cytosol. dCTP deaminase (EC 3.5.4.13), encoded by PAS_chr1-1_0163.
- h+ + NADPH + oxidized thioredoxin → NADP+ + reduced thioredoxin in the cytosol. thioredoxin reductase (NADPH) (EC 1.8.1.9), encoded by PAS_chr2-2_0480 or PAS_chr4_0284.
- ATP + reduced thioredoxin → H2O + DATP + oxidized thioredoxin in the cytosol. ribonucleoside-triphosphate reductase (ATP) (EC 1.17.4.2), encoded by PAS_chr4_0284.
- GTP + reduced thioredoxin → H2O + DGTP + oxidized thioredoxin in the cytosol. ribonucleoside-triphosphate reductase (GTP) (EC 1.17.4.2), encoded by PAS_chr4_0284.
- H2O + DGTP → h+ + phosphate + DGDP in the cytosol. nucleoside-triphosphatase (dGTP) (EC 3.6.1.15), encoded by PAS_chr1-1_0063.
- H2O + DGDP → h+ + phosphate + DGMP in the cytosol. nucleoside-diphosphatase (dGDP) (EC 3.6.1.6), no gene assigned.
- H2O + DGMP → phosphate + deoxyguanosine in the cytosol. 5'-nucleotidase (dGMP) (EC 3.1.3.5), no gene assigned.
- ATP + DGMP ⇌ ADP + DGDP in the cytosol. deoxyguanylate kinase (dGMP:ATP) (EC 2.7.4.8), encoded by PAS_chr2-2_0219.
- ATP + DGDP ⇌ ADP + DGTP in the cytosol. nucleoside-diphosphate kinase (ATP:dGDP) (EC 2.7.4.6), encoded by PAS_chr2-2_0059 or PAS_chr2-1_0769.
- H2O + DGTP → diphosphate + h+ + DGMP in the cytosol. Nucleoside triphosphate pyrophosphorylase (dgtp) (EC 3.6.1.19), encoded by PAS_chr3_1255.
- CTP + reduced thioredoxin → H2O + oxidized thioredoxin + DCTP in the cytosol. ribonucleoside-triphosphate reductase (CTP) (EC 1.17.4.2), encoded by PAS_chr4_0284.
- UTP + reduced thioredoxin → H2O + oxidized thioredoxin + DUTP in the cytosol. ribonucleoside-triphosphate reductase (UTP) (EC 1.17.4.2), encoded by PAS_chr4_0284.
- ADP + reduced thioredoxin → H2O + DADP + oxidized thioredoxin in the cytosol. ribonucleoside-diphosphate reductase (ADP) (EC 1.17.4.1), encoded by (PAS_chr1-1_0282 and PAS_chr4_0197) or PAS_chr2-1_0209 or PAS_chr1-1_0282.
- GDP + reduced thioredoxin → H2O + DGDP + oxidized thioredoxin in the cytosol. ribonucleoside-diphosphate reductase (GDP) (EC 1.17.4.1), encoded by (PAS_chr1-1_0282 and PAS_chr4_0197) or PAS_chr2-1_0209 or PAS_chr1-1_0282.
- UDP + reduced thioredoxin → H2O + oxidized thioredoxin + DUDP in the cytosol. ribonucleoside-diphosphate reductase (UDP) (EC 1.17.4.1), encoded by PAS_chr4_0284 or (PAS_chr1-1_0282 and PAS_chr4_0197).
- 2 H2O + GTP → 2 h+ + 2 phosphate + GMP in the cytosol. GTP diphosphohydrolase (EC 3.6.1.19), encoded by PAS_chr1-1_0063 or PAS_chr3_1255.
- H2O + GDP → h+ + phosphate + GMP in the cytosol. nucleoside-diphosphatase (GDP) (EC 3.6.1.5, 3.6.1.6, 3.6.1.42), encoded by PAS_chr1-1_0063 or PAS_chr2-2_0017.
- ATP + GDP ⇌ ADP + GTP in the cytosol. nucleoside-diphosphate kinase (ATP:GDP) (EC 2.7.4.6), encoded by PAS_chr2-2_0059 or PAS_chr2-1_0769.
- ATP + UDP ⇌ ADP + UTP in the cytosol. nucleoside-diphosphate kinase (ATP:UDP) (EC 2.7.4.6), encoded by PAS_chr2-2_0059.
- H2O + UTP → h+ + phosphate + UDP in the cytosol. nucleoside-triphosphatase (UTP) (EC 3.6.1.5), encoded by PAS_chr1-1_0063.
- H2O + l-glutamine + ATP + UTP → 2 h+ + phosphate + l-glutamate + ADP + CTP in the cytosol. CTP synthase (glutamine) (EC 6.3.4.2), encoded by PAS_chr4_0994.
- ammonium + ATP + UTP → 2 h+ + phosphate + ADP + CTP in the cytosol. CTP synthase (NH3) (EC 6.3.4.2), encoded by PAS_chr4_0994.
- 2 H2O + UTP → 2 h+ + 2 phosphate + UMP in the cytosol. UTP diphosphohydrolase (EC 3.6.1.19), encoded by PAS_chr1-1_0063 or PAS_chr3_1255.
- H2O + CMP → phosphate + cytidine in the cytosol. 5'-nucleotidase (CMP) (EC 3.1.3.5), encoded by PAS_chr1-3_0130.
- H2O + cytidine → cytosine + d-ribose in the cytosol. Cytidine hydrolase (EC 3.2.2.8), no gene assigned.
- ATP + cytidine → h+ + ADP + CMP in the cytosol. cytidine kinase (ATP) (EC 2.7.1.48), encoded by PAS_chr2-1_0770.
- H2O + h+ + cytidine → ammonium + uridine in the cytosol. cytidine deaminase (EC 3.5.4.5), encoded by PAS_chr3_0726.
- GTP + cytidine → h+ + GDP + CMP in the cytosol. cytidine kinase (GTP) (EC 2.7.1.48), encoded by PAS_chr2-1_0770.
- h+ + orotidine 5'-phosphate → CO2 + UMP in the cytosol. orotidine-5'-phosphate decarboxylase (EC 4.1.1.23), encoded by PAS_chr3_0381.
- H2O + ITP → h+ + phosphate + IDP in the cytosol. nucleoside-triphosphatase (ITP) (EC 3.6.5.6), encoded by PAS_chr1-1_0063.
- H2O + IDP → h+ + phosphate + IMP in the cytosol. nucleoside-diphosphatase (IDP) (EC 3.6.4.9), encoded by PAS_chr1-1_0063.
- AMP + ITP ⇌ ADP + IDP in the cytosol. adentylate kinase (ITP), encoded by PAS_chr3_0257.
- ATP + IDP ⇌ ADP + ITP in the cytosol. nucleoside-diphosphate kinase (ATP:IDP) (EC 2.7.4.6), encoded by PAS_chr2-2_0059.

Genes: PAS_chr2-2_0059, PAS_chr1-1_0063, PAS_FragB_0008, PAS_chr2-1_0454, PAS_chr4_0692, PAS_chr3_0257, PAS_chr2-1_0111, PAS_c121_0009, PAS_chr1-1_0323, PAS_chr4_0994, PAS_chr1-1_0163, PAS_chr3_0726, PAS_chr2-2_0219, PAS_chr4_0021, PAS_chr1-3_0130, PAS_chr1-1_0132, PAS_chr4_0284, PAS_chr4_0197, PAS_chr1-1_0282, PAS_chr2-2_0480, PAS_chr2-1_0543, PAS_chr2-1_0681, PAS_chr1-4_0212, PAS_chr1-3_0271, PAS_chr2-1_0067, PAS_chr2-2_0021, PAS_chr2-1_0760, PAS_chr2-1_0547, PAS_chr2-1_0770, PAS_chr4_0356, PAS_chr2-2_0112, PAS_chr1-4_0644, PAS_chr4_0219, PAS_chr3_1255, PAS_chr2-2_0279, PAS_chr1-4_0329, PAS_chr1-4_0015, PAS_chr1-4_0566, PAS_chr1-4_0082, PAS_chr1-4_0426, PAS_chr2-2_0162, PAS_chr3_1138, PAS_chr2-2_0329, PAS_chr4_0613, PAS_chr2-1_0660, PAS_chr3_0085, PAS_chr2-1_0146, PAS_chr2-2_0142, PAS_chr2-1_0047, PAS_chr2-1_0593, PAS_chr3_0262, PAS_chr2-1_0478, PAS_chr2-1_0121, PAS_chr1-1_0430, PAS_chr1-3_0191, PAS_chr1-4_0524, PAS_chr3_0887, PAS_chr2-2_0017, PAS_chr2-1_0769, PAS_chr3_0381, PAS_chr3_1197, PAS_chr3_0770, PAS_chr1-4_0450, PAS_chr1-4_0551, PAS_chr2-1_0209, PAS_chr3_0996, PAS_chr1-1_0262